Metabolism of xenobiotics by cytochrome P450 in Mycobacterium gordonae
Subsystem of 1778.15 (emmamglass/ProbioticsAndWomensHealth), a genome-scale metabolic model of Mycobacterium gordonae. It holds 29 reactions and 25 genes.
The model file names no subsystems; reactions are grouped by the subsystem or pathway that their identifiers have in BiGG, VMH, KEGG or MetaCyc, so a group may be only a fragment of its pathway.
Identifiers like bts:Btus_1061 are KEGG genes, often of other species, which seem to stand in for this genome's matching genes.

- Chloral hydrate + NADH + H+ ⇌ Trichloroethanol + H2O + NAD in the cytosol. Trichloroethanol:NAD+ oxidoreductase (EC 1.1.1.1), encoded by bts:Btus_1061 or mdr:MDOR_25280 or mxe:MYXE_06840 or rby:CEJ39_17035 or bce:BC3498 or mmal:CKJ54_12165 or mmi:MMAR_0405 or nfa:NFA_35620 or aswu:HUW51_13725 or pact:CA264_20025 or bpe:BP0777 or mxe:MYXE_25530 or gpo:GPOL_c28920 or mdx:BTO20_12475 or mpa:MAP_1613c or aau:AAur_1866 or toy:FO059_07865 or pca:Pcar_2506 or mfj:MFLOJ_41770 or lbj:LBJ_2359 or bxe:Bxe_C1266.
- Bromobenzene-3,4-oxide + H2O ⇌ Bromobenzene-3,4-dihydrodiol in the cytosol. bromobenzene-3,4-oxide hydrolase (EC 3.3.2.9), encoded by fal:FRAAL3740 or fal:FRAAL1691.
- (1R,2S)-Naphthalene epoxide + H2O ⇌ trans-1,2-Dihydronaphthalene-1,2-diol in the cytosol. (1R,2S)-naphthalene 1,2-oxide hydrolase (EC 3.3.2.9), encoded by fal:FRAAL3740 or fal:FRAAL1691.
- 2,3-Epoxyaflatoxin B1 + H2O ⇌ Aflatoxin B1 diol in the cytosol. epoxide hydrolase (EC 3.3.2.9), encoded by fal:FRAAL3740 or fal:FRAAL1691.
- 1a,11b-Dihydro-4,9-dimethylbenz[a]anthra[3,4-b]oxirene + H2O ⇌ trans-3,4-Dihydro-3,4-dihydroxy-7,12-dimethylbenz[a]anthracene in the cytosol. microsomal epoxide hydrolase (EC 3.3.2.9), encoded by fal:FRAAL3740 or fal:FRAAL1691.
- (1S,2R)-Naphthalene epoxide + H2O ⇌ 1,2-Dihydronaphthalene-1,2-diol in the cytosol. (1S,2R)-naphthalene 1,2-oxide hydrolase (EC 3.3.2.9), encoded by fal:FRAAL3740 or fal:FRAAL1691.
- Benzo[a]pyrene-7,8-oxide + H2O ⇌ Benzo[a]pyrene-cis-7,8-dihydrodiol in the cytosol. benzo[a]pyrene-7,8-oxide hydrolase (EC 3.3.2.9), encoded by fal:FRAAL3740 or fal:FRAAL1691.
- GSH + Benzo[a]pyrene-cis-7,8-dihydrodiol ⇌ 7,8-Dihydro-7-hydroxy-8-S-glutathionyl-benzo[a]pyrene + H2O in the cytosol. 7,8-dihydro-7-hydroxy-8-S-glutathionyl-benzo[a]pyrene hydrolase (EC 2.5.1.18), encoded by cgc:Cyagr_0204 or amon:H9L24_15370.
- 1-Nitronaphthalene-5,6-oxide + H2O ⇌ 1,2-Dihydro-5-nitro-1,2-naphthalenediol in the cytosol. 1-nitronaphthalene-5,6-oxide hydrolase (EC 3.3.2.9), encoded by fal:FRAAL3740 or fal:FRAAL1691.
- 7,12-Dimethylbenz[a]anthracene 5,6-oxide + H2O ⇌ trans-5,6-Dihydro-5,6-dihydroxy-7,12-dimethylbenz[a]anthracene in the cytosol. microsomal epoxide hydrolase (EC 3.3.2.9), encoded by fal:FRAAL3740 or fal:FRAAL1691.
- Bromobenzene-2,3-oxide + H2O ⇌ Bromobenzene-2,3-dihydrodiol in the cytosol. bromobenzene-2,3-oxide hydrolase (EC 3.3.2.9), encoded by fal:FRAAL3740 or fal:FRAAL1691.
- GSH + 2,3-Epoxyaflatoxin B1 ⇌ Aflatoxin B1exo-8,9-epoxide-GSH in the cytosol. glutathione-S-transferase (EC 2.5.1.18), encoded by cgc:Cyagr_0204 or amon:H9L24_15370.
- 2,2-Dichlorooxirane + GSH ⇌ 2-(S-Glutathionyl)acetyl chloride + H+ + Cl- in the cytosol. 1,1-Dichloroethylene-Epoxide:Glutathione S-(Chloroepoxyethyl)Transferase [2-(S-Glutathionyl)Acetyl-Chloride-Forming] (EC 2.5.1.18), encoded by cgc:Cyagr_0204 or amon:H9L24_15370.
- TCE + GSH ⇌ DCVG + H+ + Cl- in the cytosol. Trichloroethene:Glutathione S-(1,2-Dichlorovinyl)Transferase (EC 2.5.1.18), encoded by cgc:Cyagr_0204 or amon:H9L24_15370.
- GSH + 2-(S-Glutathionyl)acetyl chloride ⇌ 2-(S-Glutathionyl)acetyl glutathione + H+ + Cl- in the cytosol. 2-(S-Glutathionyl)Acetyl-Chloride:Glutathione 2-(S-Glutathionyl)Acetyltransferase (EC 2.5.1.18), encoded by cgc:Cyagr_0204 or amon:H9L24_15370.
- Chloroacetyl chloride + GSH ⇌ S-(2-Chloroacetyl)glutathione + H+ + Cl- in the cytosol. Chloroacetyl-Chloride:Glutathione S-Chloroacetyltransferase (EC 2.5.1.18), encoded by cgc:Cyagr_0204 or amon:H9L24_15370.
- GSH + 1-Nitronaphthalene-5,6-oxide ⇌ 1-Nitro-5-hydroxy-6-glutathionyl-5,6-dihydronaphthalene in the cytosol. 1-Nitro-5-Hydroxy-6-Glutathionyl-5,6-Dihydronaphthalene Glutathione-Lyase (Epoxide-Forming) (EC 2.5.1.18), encoded by cgc:Cyagr_0204 or amon:H9L24_15370.
- 1-Nitronaphthalene-7,8-oxide + GSH ⇌ 1-Nitro-7-hydroxy-8-glutathionyl-7,8-dihydronaphthalene in the cytosol. 1-Nitro-7-Hydroxy-8-Glutathionyl-7,8-Dihydronaphthalene Glutathione-Lyase (Epoxide-Forming) (EC 2.5.1.18), encoded by cgc:Cyagr_0204 or amon:H9L24_15370.
- GSH + Bromobenzene-2,3-oxide ⇌ 2,3-Dihydro-2-S-glutathionyl-3-hydroxy bromobenzene in the cytosol. 2,3-Dihydro-2-S-Glutathionyl-3-Hydroxy Bromobenzene Glutathione-Lyase (Epoxide-Forming) (EC 2.5.1.18), encoded by cgc:Cyagr_0204 or amon:H9L24_15370.
- GSH + (1S,2R)-Naphthalene epoxide ⇌ (1S)-Hydroxy-(2S)-glutathionyl-1,2-dihydronaphthalene in the cytosol. (1S)-Hydroxy-(2S)-Glutathionyl-1,2-Dihydronaphthalene Glutathione-Lyase (Epoxide-Forming) (EC 2.5.1.18), encoded by cgc:Cyagr_0204 or amon:H9L24_15370.
- 2,2-Dichloroacetaldehyde + GSH ⇌ S-(2,2-Dichloro-1-hydroxy)ethyl glutathione in the cytosol. S-(2,2-Dichloro-1-Hydroxy)Ethyl-Glutathione 2,2-Dichloroacetaldehyde-Lyase (Glutathione-Forming) (EC 2.5.1.18), encoded by cgc:Cyagr_0204 or amon:H9L24_15370.
- Benzo[a]pyrene-4,5-oxide + GSH ⇌ 4,5-Dihydro-4-hydroxy-5-S-glutathionyl-benzo[a]pyrene in the cytosol. 4,5-Dihydro-4-Hydroxy-5-S-Glutathionyl-Benzo[A]Pyrene Glutathione-Lyase (Epoxide-Forming) (EC 2.5.1.18), encoded by cgc:Cyagr_0204 or amon:H9L24_15370.
- 2-Bromoacetaldehyde + GSH ⇌ HBr + S-(Formylmethyl)glutathione + H+ in the cytosol. 2-Bromoacetaldehyde:Glutathione S-(Formylmethyl)Transferase (EC 2.5.1.18), encoded by cgc:Cyagr_0204 or amon:H9L24_15370.
- 1,2-Dibromoethane + GSH ⇌ Glutathione episulfonium ion + H+ + 2 HBr in the cytosol. 1,2-Dibromoethane:Glutathione Ethylenetransferase (EC 2.5.1.18), encoded by cgc:Cyagr_0204 or amon:H9L24_15370.
- GSH + (1S,2R)-Naphthalene epoxide ⇌ (1R)-Glutathionyl-(2R)-hydroxy-1,2-dihydronaphthalene in the cytosol. (1R)-Glutathionyl-(2R)-Hydroxy-1,2-Dihydronaphthalene Glutathione-Lyase (Epoxide-Forming) (EC 2.5.1.18), encoded by cgc:Cyagr_0204 or amon:H9L24_15370.
- GSH + Bromobenzene-3,4-oxide ⇌ 3,4-Dihydro-3-hydroxy-4-S-glutathionyl bromobenzene in the cytosol. 3,4-Dihydro-3-Hydroxy-4-S-Glutathionyl Bromobenzene Glutathione-Lyase (Epoxide-Forming) (EC 2.5.1.18), encoded by cgc:Cyagr_0204 or amon:H9L24_15370.
- GSH + 1-Nitronaphthalene-5,6-oxide ⇌ 1-Nitro-5-glutathionyl-6-hydroxy-5,6-dihydronaphthalene in the cytosol. 1-Nitro-5-Glutathionyl-6-Hydroxy-5,6-Dihydronaphthalene Glutathione-Lyase (Epoxide-Forming) (EC 2.5.1.18), encoded by cgc:Cyagr_0204 or amon:H9L24_15370.
- GSH + (1R,2S)-Naphthalene epoxide ⇌ (1R)-Hydroxy-(2R)-glutathionyl-1,2-dihydronaphthalene in the cytosol. (1R)-Hydroxy-(2R)-Glutathionyl-1,2-Dihydronaphthalene Glutathione-Lyase (Epoxide-Forming) (EC 2.5.1.18), encoded by cgc:Cyagr_0204 or amon:H9L24_15370.
- GSH + 1-Nitronaphthalene-7,8-oxide ⇌ 1-Nitro-7-glutathionyl-8-hydroxy-7,8-dihydronaphthalene in the cytosol. 1-Nitro-7-Glutathionyl-8-Hydroxy-7,8-Dihydronaphthalene Glutathione-Lyase (Epoxide-Forming) (EC 2.5.1.18), encoded by cgc:Cyagr_0204 or amon:H9L24_15370.